Lactobacillus plantarum subsp. plantarum strain TS12 (Tjmoutinho/Lactobacillus): Alanine, aspartate and glutamate metabolism
Organism: Lactiplantibacillus plantarum subsp. plantarum
14 reactions and 24 genes.
The model file names no subsystems; reactions are grouped by the subsystem or pathway that their identifiers have in BiGG, VMH, KEGG or MetaCyc, so a group may be only a fragment of its pathway.

reaction | equation | compartment | EC | gene rule | PMID
rxn00509_c: Succinate-semialdehyde:NADP+ oxidoreductase | H2O + NADP + 4-Oxobutanoate => NADPH + Succinate + 2 H+ | cytosol | 1.2.1.16, 1.2.1.79 | 337330_._18_._peg_._1632 | -
rxn00345_c: N-Acetyl-L-aspartate amidohydrolase | H2O + N-Acetyl-L-aspartate <=> Acetate + L-Aspartate | cytosol | 3.5.1.15 | 337330_._18_._peg_._1220 | -
rxn00416_c: L-aspartate:L-glutamine amido-ligase (AMP-forming) | H2O + ATP + L-Aspartate + L-Glutamine => PPi + AMP + L-Glutamate + 2 H+ + L-Asparagine | cytosol | 6.3.5.4 | 337330_._18_._peg_._1626 or 337330_._18_._peg_._2997 or 337330_._18_._peg_._3288 or 337330_._18_._peg_._3419 | -
rxn00187_c: L-Glutamate:ammonia ligase (ADP-forming) | ATP + NH3 + L-Glutamate => ADP + Phosphate + L-Glutamine + H+ | cytosol | 6.3.1.2 | 337330_._18_._peg_._849 | -
rxn00184_c: L-Glutamate:NADP+ oxidoreductase (deaminating) | H2O + NADP + L-Glutamate <=> NADPH + NH3 + 2-Oxoglutarate + H+ | cytosol | 1.4.1.3, 1.4.1.4 | 337330_._18_._peg_._1204 | -
rxn00260_c: L-Aspartate:2-oxoglutarate aminotransferase | 2-Oxoglutarate + L-Aspartate <=> L-Glutamate + Oxaloacetate | cytosol | 2.6.1.1 | 337330_._18_._peg_._1007 or 337330_._18_._peg_._1009 or 337330_._18_._peg_._1106 or 337330_._18_._peg_._1272 or 337330_._18_._peg_._1273 or 337330_._18_._peg_._2892 or 337330_._18_._peg_._702 | -
rxn00194_c: L-glutamate 1-carboxy-lyase (4-aminobutanoate-forming) | L-Glutamate + H+ => CO2 + GABA | cytosol | 4.1.1.15 | 337330_._18_._peg_._1906 | -
rxn00342_c: L-Asparagine amidohydrolase | H2O + L-Asparagine => NH3 + L-Aspartate | cytosol | 3.5.1.1, 3.5.1.38 | 337330_._18_._peg_._1320 | -
rxn00340_c: L-Aspartate:ammonia ligase (AMP-forming) | ATP + NH3 + L-Aspartate => PPi + AMP + 2 H+ + L-Asparagine | cytosol | 6.3.1.1, 6.3.5.4 | 337330_._18_._peg_._2966 or 337330_._18_._peg_._2967 | -
rxn01434_c: L-Citrulline:L-aspartate ligase (AMP-forming) | ATP + L-Aspartate + Citrulline <=> PPi + AMP + 2 H+ + L-Argininosuccinate | cytosol | 6.3.4.5 | 337330_._18_._peg_._2804 | -
rxn00802_c: 2-(Nomega-L-arginino)succinate arginine-lyase (fumarate-forming) | L-Argininosuccinate <=> L-Arginine + Fumarate | cytosol | 4.3.2.1 | 337330_._18_._peg_._2805 | -
rxn00347_c: L-Aspartate ammonia-lyase | L-Aspartate <=> NH3 + Fumarate | cytosol | 3.5.1.38, 4.3.1.1 | 337330_._18_._peg_._1405 or 337330_._18_._peg_._1406 | -
rxn00508_c: Succinate-semialdehyde:NAD+ oxidoreductase | H2O + NAD + 4-Oxobutanoate => NADH + Succinate + 2 H+ | cytosol | 1.2.1.16, 1.2.1.24 | 337330_._18_._peg_._1632 | -
rxn00113_c: Carbon-dioxide:ammonia ligase (ADP-forming,carbamate-phosphorylating) | H2O + 2 ATP + CO2 + NH3 <=> 2 ADP + Phosphate + 3 H+ + Carbamoylphosphate | cytosol | 6.3.4.16, 6.3.4.16- | 337330_._18_._peg_._2535 | -

Genes: 337330_._18_._peg_._1632, 337330_._18_._peg_._1626, 337330_._18_._peg_._2997, 337330_._18_._peg_._3288, 337330_._18_._peg_._3419, 337330_._18_._peg_._2805, 337330_._18_._peg_._1220, 337330_._18_._peg_._2966, 337330_._18_._peg_._2967, 337330_._18_._peg_._849, 337330_._18_._peg_._2535, 337330_._18_._peg_._1204, 337330_._18_._peg_._1007, 337330_._18_._peg_._1009, 337330_._18_._peg_._1106, 337330_._18_._peg_._1272, 337330_._18_._peg_._1273, 337330_._18_._peg_._2892, 337330_._18_._peg_._702, 337330_._18_._peg_._1906, 337330_._18_._peg_._2804, 337330_._18_._peg_._1320, 337330_._18_._peg_._1405, 337330_._18_._peg_._1406